Lipids in Roseivirga pacifica
Subsystem of Fabibacter (bioasp/seed2lp), a genome-scale metabolic model of Roseivirga pacifica. It holds 7 reactions and 7 genes.
The model file names no subsystems; reactions are grouped by the subsystem or pathway that their identifiers have in BiGG, VMH, KEGG or MetaCyc, so a group may be only a fragment of its pathway.

- Acetyl-CoA + Decanoyl CoA ⇌ 3-Oxododecanoyl-CoA + CoA in the cytosol. Acetyl CoA C acyltransferase  decanoyl CoA (EC 2.3.1.16), encoded by BMW98_RS03710 [WP_090257036_1].
- Acetyl-CoA + Dodecanoyl CoA n C120CoA ⇌ 3-Oxotetradecanoyl-CoA + CoA in the cytosol. Acetyl CoA C acyltransferase  dodecanoyl CoA, encoded by BMW98_RS03710 [WP_090257036_1].
- O2 + 2 2-Methylbutanoyl-CoA → 2 H2O + 2 Trans-2-Methylbut-2-enoyl-CoA in the cytosol. Acyl CoA dehydrogenase  2 methylbutnoyl CoA (EC 1.3.99.2), encoded by BMW98_RS03720 [WP_090257038_1] or BMW98_RS04455 [WP_090257251_1].
- NAD+ + Decanoyl CoA ⇌ Trans-Dec-2-enoyl-CoA + H+ + NADH in the cytosol. Acyl CoA dehydrogenase  decanoyl CoA (EC 1.1.1, 1.3.99.3), encoded by BMW98_RS04455 [WP_090257251_1] or BMW98_RS05880 [WP_090257585_1].
- NAD+ + Dodecanoyl CoA n C120CoA ⇌ H+ + NADH + Trans Dodec 2 enoyl CoA in the cytosol. Acyl CoA dehydrogenase  dodecanoyl CoA, encoded by BMW98_RS04455 [WP_090257251_1] or BMW98_RS05880 [WP_090257585_1].
- NAD+ + 3-Hydroxy-2-methylpropanoate → H+ + NADH + S Methylmalonate semialdehyde in the cytosol. 3 hydroxyacyl CoA dehydrogenase, encoded by BMW98_RS03700 [WP_090257034_1].
- Acetyl-CoA + 17 H+ + 6 Malonyl-CoA + 12 NADPH → 6 CO2 + 7 CoA + 5 H2O + 12 NADP+ + Tetradecanoate (n-C14:0) in the cytosol. B-ketoacyl synthetase (n-C14:0) (EC 2.3.1.41), encoded by BMW98_RS01875 [WP_090256696_1] and fabF [WP_090260112_1].

Genes: BMW98_RS03710, BMW98_RS03720, BMW98_RS04455, BMW98_RS05880, BMW98_RS03700, BMW98_RS01875, fabF